Pyruvate metabolism - Formosa sp. Hel3_A1_48
KEGG pathway foh00620
Organism: Formosa sp. Hel3_A1_48 (Prokaryotes > Bacteria > Bacteroidota > Formosa)
Genes are placed on KEGG's reference pathway by orthology. The organism may not use every step.
Class: Metabolism > Carbohydrate metabolism

[Pyruvate oxidation, pyruvate => acetyl-CoA (module M00307, complete in this genome)]
Step 1: Pyruvate + Thiamin diphosphate => 2-(alpha-Hydroxyethyl)thiamine diphosphate. Pyruvate + Thiamin diphosphate <=> 2-(alpha-Hydroxyethyl)thiamine diphosphate + CO2 (R00014, EC 1.2.4.1). Catalysed by pyruvate dehydrogenase E1 component subunit alpha: FORMA_05590; pyruvate dehydrogenase E1 component subunit beta: FORMA_09500.
Step 2: 2-(alpha-Hydroxyethyl)thiamine diphosphate + Enzyme N6-(lipoyl)lysine <=> [Dihydrolipoyllysine-residue acetyltransferase] S-acetyldihydrolipoyllysine + Thiamin diphosphate (R03270, EC 1.2.4.1). Catalysed by pyruvate dehydrogenase E1 component subunit alpha: FORMA_05590; pyruvate dehydrogenase E1 component subunit beta: FORMA_09500.
Step 3: [Dihydrolipoyllysine-residue acetyltransferase] S-acetyldihydrolipoyllysine <=> Acetyl-CoA + Enzyme N6-(dihydrolipoyl)lysine. Acetyl-CoA + Enzyme N6-(dihydrolipoyl)lysine <=> CoA + [Dihydrolipoyllysine-residue acetyltransferase] S-acetyldihydrolipoyllysine (R02569, EC 2.3.1.12). Catalysed by pyruvate dehydrogenase E2 component (dihydrolipoyllysine-residue acetyltransferase): FORMA_05600.
Alternative to steps 1-3: Pyruvate => Acetyl-CoA. Pyruvate + CoA + NAD+ <=> Acetyl-CoA + CO2 + NADH + H+ (R00209, EC 1.2.1.104). Catalysed by pyruvate dehydrogenase E1 component subunit alpha: FORMA_05590; pyruvate dehydrogenase E1 component subunit beta: FORMA_09500; dihydrolipoyl dehydrogenase: FORMA_00540, FORMA_00830; pyruvate dehydrogenase E2 component (dihydrolipoyllysine-residue acetyltransferase): FORMA_05600.
Step 4: Enzyme N6-(dihydrolipoyl)lysine <=> Enzyme N6-(lipoyl)lysine. Enzyme N6-(dihydrolipoyl)lysine + NAD+ <=> Enzyme N6-(lipoyl)lysine + NADH + H+ (R07618, EC 1.8.1.4). Catalysed by dihydrolipoyl dehydrogenase: FORMA_00540, FORMA_00830.

[CAM (Crassulacean acid metabolism), dark (module M00168, complete in this genome)]
Step 1: Phosphoenolpyruvate + CO2 => Oxaloacetate. Orthophosphate + Oxaloacetate <=> H2O + Phosphoenolpyruvate + CO2 (R00345, EC 4.1.1.31). Catalysed by phosphoenolpyruvate carboxylase: FORMA_15720.
Step 2: Oxaloacetate <=> (S)-Malate. (S)-Malate + NAD+ <=> Oxaloacetate + NADH + H+ (R00342, EC 1.1.1.37). Catalysed by malate dehydrogenase: FORMA_05370.

[Further reactions]
(S)-Malate <=> Pyruvate + CO2. (S)-Malate + NADP+ <=> Pyruvate + CO2 + NADPH + H+ (R00216, EC 1.1.1.40). Catalysed by malate dehydrogenase (oxaloacetate-decarboxylating)(NADP+): FORMA_13850.
Phosphoenolpyruvate => Pyruvate. ATP + Pyruvate <=> ADP + Phosphoenolpyruvate (R00200, EC 2.7.1.40). Catalysed by pyruvate kinase: FORMA_11510.
Acetate <=> Acetyl adenylate. ATP + Acetate <=> Diphosphate + Acetyl adenylate (R00316, EC 6.2.1.1). Catalysed by acetyl-CoA synthetase: FORMA_19120.
Acetyl adenylate <=> Acetyl-CoA. Acetyl adenylate + CoA <=> AMP + Acetyl-CoA (R00236, EC 6.2.1.1). Catalysed by acetyl-CoA synthetase: FORMA_19120.
Acetyl-CoA => Acetoacetyl-CoA. 2 Acetyl-CoA <=> CoA + Acetoacetyl-CoA (R00238, EC 2.3.1.9). Catalysed by acetyl-CoA C-acetyltransferase: FORMA_02710.
Acetyl-CoA => Malonyl-CoA. ATP + Acetyl-CoA + HCO3- <=> ADP + Orthophosphate + Malonyl-CoA (R00742, EC 6.4.1.2). Catalysed by acetyl-CoA carboxylase, biotin carboxylase subunit: FORMA_10220; acetyl-CoA carboxylase carboxyl transferase subunit alpha: FORMA_05840; acetyl-CoA carboxylase carboxyl transferase subunit beta: FORMA_07050; acetyl-CoA carboxylase biotin carboxyl carrier protein: FORMA_10230.
Acetyl-CoA => alpha-Isopropylmalate. alpha-Isopropylmalate + CoA <=> Acetyl-CoA + 3-Methyl-2-oxobutanoic acid + H2O (R01213, EC 2.3.3.13). Catalysed by 2-isopropylmalate synthase: FORMA_14520.
Pyruvate <=> (R)-Lactate. (R)-Lactate + Quinone <=> Pyruvate + Hydroquinone (R11591, EC 1.1.5.12). Catalysed by D-lactate dehydrogenase (quinone): FORMA_18490.
(R)-Lactate <=> Pyruvate. (R)-Lactate + NAD+ <=> Pyruvate + NADH + H+ (R00704, EC 1.1.1.28). Catalysed by D-lactate dehydrogenase (quinone): FORMA_18490.
Oxaloacetate <=> Phosphoenolpyruvate. ATP + Oxaloacetate <=> ADP + Phosphoenolpyruvate + CO2 (R00341, EC 4.1.1.49). Catalysed by phosphoenolpyruvate carboxykinase (ATP): FORMA_08850.
Phosphoenolpyruvate => Pyruvate. Nucleoside triphosphate + Pyruvate <=> NDP + Phosphoenolpyruvate (R02320, EC 2.7.1.40). Catalysed by pyruvate kinase: FORMA_11510.
(S)-Malate <=> Fumarate. (S)-Malate <=> Fumarate + H2O (R01082, EC 4.2.1.2). Catalysed by fumarate hydratase, class II: FORMA_16510.
Acetaldehyde <=> Acetate. Acetaldehyde + NAD+ + H2O <=> Acetate + NADH + H+ (R00710, EC 1.2.1.3). Catalysed by aldehyde dehydrogenase (NAD+): FORMA_17800.
(R)-S-Lactoylglutathione => (R)-Lactate. (R)-S-Lactoylglutathione + H2O <=> Glutathione + (R)-Lactate (R01736, EC 3.1.2.6). Catalysed by hydroxyacylglutathione hydrolase: FORMA_05100.

[Compounds on the reference map, across all species]
Pyruvate; Acetyl-CoA; Acetate; Oxaloacetate; Succinate; Formate; Thiamin diphosphate; Phosphoenolpyruvate; Malonyl-CoA; Acetaldehyde; Fumarate; (S)-Malate; (S)-Lactate; Acetyl phosphate; (R)-Lactate; Acetoacetyl-CoA; (S)-Lactaldehyde; Ethanol; Methylglyoxal; (R)-Lactaldehyde; (R)-2-Hydroxybutane-1,2,4-tricarboxylate; (R)-2-Ethylmalate; alpha-Isopropylmalate; Acetylenedicarboxylate; (R)-S-Lactoylglutathione; 2-Hydroxyethylenedicarboxylate; 2-(alpha-Hydroxyethyl)thiamine diphosphate; Acetyl adenylate; 2-Propylmalate; Enzyme N6-(lipoyl)lysine; Enzyme N6-(dihydrolipoyl)lysine; [Dihydrolipoyllysine-residue acetyltransferase] S-acetyldihydrolipoyllysine

[Modules complete in this genome]
CAM (Crassulacean acid metabolism), dark (M00168)
Pyruvate oxidation, pyruvate => acetyl-CoA (M00307)

[Related pathways]
Glycolysis / Gluconeogenesis; Citrate cycle (TCA cycle); Fatty acid biosynthesis; Alanine, aspartate and glutamate metabolism; Glycine, serine and threonine metabolism; Valine, leucine and isoleucine biosynthesis; Lysine biosynthesis; Glyoxylate and dicarboxylate metabolism; Propanoate metabolism; Butanoate metabolism; Nicotinate and nicotinamide metabolism
